Path2Models BMID000000141650: Ubiquinone and other terpenoid-quinone biosynthesis
Organism: Cyanothece sp. (strain PCC 8801)
30 reactions and 30 genes.
The model assigns no subsystems; reactions are grouped by the KEGG pathway of their KEGG reaction, so a group may be only a fragment of its pathway. Arrows are two-way because the pipeline did not curate directions.

1. 4-(2-carboxyphenyl)-4-oxobutanoyl-CoA dehydratase (cyclizing) (MNXR32993_i), EC 4.1.3.36
   H2O + 1,4-dihydroxy-2-naphthoyl-CoA(4-) <=> H(+) + 4-(2'-carboxyphenyl)-4-oxobutyryl-CoA  (intracellular)
   Genes: PCC8801_0257 or MetaCyc_GHLK_258_MONOMER
   KEGG R07263

2. O-Succinylbenzoate:CoA ligase (AMP-forming) (MNXR33936_i), EC 6.2.1.26
   diphosphate(3-) + AMP + 4-(2'-carboxyphenyl)-4-oxobutyryl-CoA <=> CoA + 2-succinatobenzoate + ATP  (intracellular)
   Genes: PCC8801_1206 or MetaCyc_GHLK_1215_MONOMER
   KEGG R04030

3. (1R,6R)-6-hydroxy-2-succinylcyclohexa-2,4-diene-1-carboxylate hydrolyase (2-succinylbenzoate-forming) (MNXR4945_i), EC 4.2.1.113
   2-succinatobenzoate + H2O <=> (1R,6R)-2-(3-carboxylatopropanoyl)-6-hydroxycyclohexa-2,4-diene-1-carboxylate  (intracellular)
   Genes: PCC8801_1207 or MetaCyc_GHLK_1216_MONOMER
   KEGG R04031

4. 2-succinyl-6-hydroxy-2,4-cyclohexadiene-1-carboxylate synthase (MNXR57288_i), EC 4.2.99.20
   (1R,6R)-2-(3-carboxylatopropanoyl)-6-hydroxycyclohexa-2,4-diene-1-carboxylate + pyruvate <=> 2-succinyl-5-enolpyruvyl-6-hydroxy-3-cyclohexene-1-carboxylate  (intracellular)
   Genes: PCC8801_3284 or MetaCyc_GHLK_3323_MONOMER
   KEGG R08166

5. 2-succinyl-5-enolpyruvyl-6-hydroxy-3-cyclohexene-1-carboxylate synthase (MNXR57284_i), EC 2.2.1.9
   H(+) + 2-oxoglutarate + isochorismate(2-) <=> CO(2) + 2-succinyl-5-enolpyruvyl-6-hydroxy-3-cyclohexene-1-carboxylate  (intracellular)
   Genes: PCC8801_1000 or MetaCyc_GHLK_1007_MONOMER
   KEGG R08165

6. 4-hydroxy-3-polyprenylbenzoate carboxy-lyase (MNXR59754_i), EC 4.1.1.-
   H(+) + 4-Hydroxy-3-polyprenylbenzoate <=> CO(2) + 2-Polyprenylphenol  (intracellular)
   Genes: PCC8801_3632 or PCC8801_3724
   KEGG R04985

7. 3-octaprenyl-4-hydroxybenzoate carboxy-lyase (MNXR3978_i), EC 4.1.1.-
   H(+) + 4-hydroxy-3-octaprenylbenzoate <=> CO(2) + 2-octaprenylphenol  (intracellular)
   Genes: PCC8801_3632 or PCC8801_3724 or MetaCyc_GHLK_3674_MONOMER
   KEGG R04986

8. R04987 (MNXR15867_i), EC 1.14.13.-
   3-(all-trans-octaprenyl)benzene-1,2-diol + H2O + NADP(+) <=> H(+) + 2-octaprenylphenol + dioxygen + NADPH  (intracellular)
   Genes: MetaCyc_GHLK_1320_MONOMER
   KEGG R04987

9. 4-Hydroxyphenylpyruvate:oxygen oxidoreductase (hydroxylating,decarboxylating) (MNXR120_i), EC 1.13.11.27
   CO(2) + homogentisate <=> 3-(4-hydroxyphenyl)pyruvate + dioxygen  (intracellular)
   Genes: PCC8801_3411 or MetaCyc_GHLK_3451_MONOMER
   KEGG R02521

10. L-tyrosine:2-oxoglutarate aminotransferase (MNXR32524_i), EC 2.6.1.1, 2.6.1.5, 2.6.1.57, 2.6.1.9
   2-oxoglutarate + L-tyrosine zwitterion <=> 3-(4-hydroxyphenyl)pyruvate + L-glutamate  (intracellular)
   Genes: PCC8801_2331 or PCC8801_1472
   KEGG R00734

11. R08773 (MNXR18374_i), EC 1.14.13.-
   H2O + 2-Polyprenyl-6-methoxy-1,4-benzoquinone <=> dioxygen + 2-Polyprenyl-6-methoxyphenol  (intracellular)
   Genes: PCC8801_1505
   KEGG R08773

12. R04989 (MNXR36135_i), EC 1.14.13.-
   2-methoxy-6-(all-trans-octaprenyl)phenol + dioxygen + NADPH <=> 6-methoxy-2-octaprenyl-1,4-benzoquinone + H2O + NADP(+)  (intracellular)
   Genes: PCC8801_1505
   KEGG R04989

13. methyltransferase (MNXR56039_i), EC 2.1.1.163, 2.1.1.201
   H(+) + S-adenosyl-L-homocysteine + 2-Octaprenyl-3-methyl-6-methoxy-1,4-benzoquinone <=> S-adenosyl-L-methionine + 6-methoxy-2-octaprenyl-1,4-benzoquinone  (intracellular)
   Genes: PCC8801_0321 or PCC8801_2496
   KEGG R04990

14. R06859 (MNXR60302_i), EC 2.1.1.163
   H(+) + Phylloquinone + S-adenosyl-L-homocysteine <=> S-adenosyl-L-methionine + demethylphylloquinone  (intracellular)
   Genes: PCC8801_0321 or PCC8801_2496
   KEGG R06859

15. R06858 (MNXR60301_i), EC 2.5.1.-
   1,4-dihydroxy-2-naphthoate + Phytyl diphosphate <=> diphosphate(3-) + CO(2) + demethylphylloquinone  (intracellular)
   Genes: PCC8801_1521
   KEGG R06858

16. all-trans-polyprenyl diphosphate:1,4-dihydroxy-2-naphthoate polyprenyltransferase (MNXR59899_i), EC 2.5.1.74
   1,4-dihydroxy-2-naphthoate + all-trans-Octaprenyl diphosphate <=> diphosphate(3-) + CO(2) + 2-Demethylmenaquinone  (intracellular)
   Genes: PCC8801_1521
   KEGG R05617

17. S-adenosyl-L-methione:demethylmenaquinone methyltransferase (MNXR59755_i), EC 2.1.1.163
   H(+) + S-adenosyl-L-homocysteine + Menaquinone <=> S-adenosyl-L-methionine + 2-Demethylmenaquinone  (intracellular)
   Genes: PCC8801_0321 or PCC8801_2496
   KEGG R04993

18. S-adenosyl-L-methionine:delta-tocopherol 5-O-methyltransferase (MNXR10355_i), EC 2.1.1.95
   H(+) + S-adenosyl-L-homocysteine + beta-tocopherol <=> S-adenosyl-L-methionine + delta-tocopherol  (intracellular)
   Genes: PCC8801_0328
   KEGG R07504

19. R07503 (MNXR17347_i)
   delta-tocopherol <=> 2-methyl-6-phytyl-1,4-benzoquinol  (intracellular)
   Genes: PCC8801_1078
   KEGG R07503

20. phytyl-diphosphate:homogentisate phytyltransferase (decarboxylating) (MNXR60424_i), EC 2.5.1.-
   H(+) + homogentisate + Phytyl diphosphate <=> H(+) + diphosphate(3-) + CO(2) + 2-methyl-6-phytyl-1,4-benzoquinol  (intracellular)
   Genes: PCC8801_0012
   KEGG R07500

21. Polyisopentenylpyrolinate:4-hydroxybenzoate nonaprenyltransferase (MNXR59756_i), EC 2.5.1.-, 2.5.1.39
   H(+) + diphosphate(3-) + 4-Hydroxy-3-polyprenylbenzoate <=> 4-hydroxybenzoate + all-trans-Polyprenyl diphosphate  (intracellular)
   Genes: PCC8801_3679
   KEGG R05000

22. all-trans-octaprenyl-diphosphate:4-hydroxybenzoate 3-octaprenyltransferase (MNXR55621_i), EC 2.5.1.-, 2.5.1.39
   4-hydroxybenzoate + all-trans-Octaprenyl diphosphate <=> diphosphate(3-) + 4-hydroxy-3-octaprenylbenzoate  (intracellular)
   Genes: PCC8801_3679
   KEGG R05615

23. solanesyl-diphosphate:4-hydroxybenzoate nonaprenyltransferase (MNXR58354_i), EC 2.5.1.39
   H(+) + diphosphate(3-) + nonaprenyl-4-hydroxybenzoate <=> 4-hydroxybenzoate + Solanesyl diphosphate  (intracellular)
   KEGG R07273

24. R05616 (MNXR59898_i), EC 2.5.1.-, 2.5.1.39
   all-trans-Hexaprenyl diphosphate + 4-hydroxybenzoate <=> diphosphate(3-) + 3-hexaprenyl-4-hydroxybenzoate  (intracellular)
   KEGG R05616

25. S-adenosyl-L-methionine:gamma-tocopherol 5-O-methyltransferase (MNXR6233_i), EC 2.1.1.95
   H(+) + S-adenosyl-L-homocysteine + (+)-alpha-tocopherol <=> S-adenosyl-L-methionine + gamma-tocopherol  (intracellular)
   Genes: PCC8801_0328
   KEGG R07236

26. R08774 (MNXR60917_i), EC 2.1.1.201
   S-adenosyl-L-homocysteine + 2-Polyprenyl-3-methyl-6-methoxy-1,4-benzoquinone <=> S-adenosyl-L-methionine + 2-Polyprenyl-6-methoxy-1,4-benzoquinone  (intracellular)
   Genes: PCC8801_0321 or PCC8801_2496
   KEGG R08774

27. S-adenosyl-L-methionine:3-(all-trans-octaprenyl)benzene-1,2-diol 2-O-methyltransferase (MNXR3953_i), EC 2.1.1.222, 2.1.1.64
   H(+) + 2-methoxy-6-(all-trans-octaprenyl)phenol + S-adenosyl-L-homocysteine <=> S-adenosyl-L-methionine + 3-(all-trans-octaprenyl)benzene-1,2-diol  (intracellular)
   KEGG R04988

28. R07502 (MNXR6222_i)
   gamma-tocopherol <=> 2,3-dimethyl-6-phytyl-1,4-benzoquinol  (intracellular)
   Genes: PCC8801_1078
   KEGG R07502

29. chorismate hydroxymutase (MNXR3070_i), EC 5.4.4.2, 5.4.99.6
   chorismate(2-) <=> isochorismate(2-)  (intracellular)
   Genes: PCC8801_1520 or MetaCyc_GHLK_1530_MONOMER
   KEGG R01717

30. 1,4-dihydroxy-2-naphthoyl-CoA hydrolase (MNXR9109_i), EC 3.1.2.28
   H2O + 1,4-dihydroxy-2-naphthoyl-CoA(4-) <=> H(+) + CoA + 1,4-dihydroxy-2-naphthoate  (intracellular)
   Genes: PCC8801_1849 or MetaCyc_GHLK_1863_MONOMER
   KEGG R07262